One subsystem of Model Exported from COBRA Toolbox (hongzhonglu/yeast_GEM_multi_omics_analysis), a genome-scale metabolic model of Saccharomyces cerevisiae S288C: 46 reactions and 5 genes.

reaction | equation | compartment | EC | gene rule | PMID
acetyl-CoA C-acetyltransferase | 2 acetyl-CoA <-> acetoacetyl-CoA + CoA | cytoplasm | - | ERG10 | -
acyl-CoA oxidase (hexacosanoyl-CoA) | hexacosanoyl-CoA + oxygen -> hydrogen peroxide + trans-hexacos-2-enoyl-CoA | cytoplasm | - | POX1 | -
2-enoyl-CoA hydratase (3-hydroxyhexacosanoyl-CoA) | H2O + trans-hexacos-2-enoyl-CoA -> (S)-3-hydroxyhexacosanoyl-CoA | cytoplasm | - | FOX2 | -
3-hydroxyacyl-CoA dehydrogenase (3-oxohexacosanoyl-CoA) | (S)-3-hydroxyhexacosanoyl-CoA + NAD -> 3-oxohexacosanoyl-CoA + H+ + NADH | cytoplasm | - | FOX2 | -
acetyl-CoA C-acyltransferase (tetracosanoyl-CoA) | 3-oxohexacosanoyl-CoA + CoA -> acetyl-CoA + tetracosanoyl-CoA | cytoplasm | - | POT1 | -
acyl-CoA oxidase (palmitoleoyl-CoA) | 4 H+ + oxygen + palmitoleoyl-CoA(4-) -> hydrogen peroxide + trans-2,cis-9-hexadecadienoyl-CoA | cytoplasm | - | POX1 | -
2-enoyl-CoA hydratase (3-hydroxy-cis-hexadec-9-enoyl-CoA) | H2O + trans-2,cis-9-hexadecadienoyl-CoA -> (R)-3-hydroxy-cis-hexadec-9-enoyl-CoA | cytoplasm | - | FOX2 | -
3-hydroxyacyl-CoA dehydrogenase (3-oxo-cis-hexadec-9-enoyl-CoA) | NAD + (R)-3-hydroxy-cis-hexadec-9-enoyl-CoA -> H+ + NADH + 3-oxo-cis-hexadec-9-enoyl-CoA | cytoplasm | - | FOX2 | -
acetyl-CoA C-acyltransferase (cis-tetradec-7-enoyl-CoA) | CoA + 3-oxo-cis-hexadec-9-enoyl-CoA -> acetyl-CoA + cis-tetradec-7-enoyl-CoA | cytoplasm | - | POT1 | -
acyl-CoA oxidase (cis-tetradec-7-enoyl-CoA) | oxygen + cis-tetradec-7-enoyl-CoA -> hydrogen peroxide + trans-2,cis-7-tetradecadienoyl-CoA | cytoplasm | - | POX1 | -
2-enoyl-CoA hydratase (3-hydroxy-cis-tetradec-7-enoyl-CoA) | H2O + trans-2,cis-7-tetradecadienoyl-CoA -> (R)-3-hydroxy-cis-tetradec-7-enoyl-CoA | cytoplasm | - | FOX2 | -
3-hydroxyacyl-CoA dehydrogenase (3-oxo-cis-tetradec-7-enoyl-CoA) | NAD + (R)-3-hydroxy-cis-tetradec-7-enoyl-CoA -> H+ + NADH + 3-oxo-cis-tetradec-7-enoyl-CoA | cytoplasm | - | FOX2 | -
acetyl-CoA C-acyltransferase (cis-dodec-5-enoyl-CoA) | CoA + 3-oxo-cis-tetradec-7-enoyl-CoA -> acetyl-CoA + cis-dodec-5-enoyl-CoA | cytoplasm | - | POT1 | -
acyl-CoA oxidase (cis-dodec-5-enoyl-CoA) | oxygen + cis-dodec-5-enoyl-CoA -> hydrogen peroxide + trans-2,cis-5-dodecadienoyl-CoA | cytoplasm | - | POX1 | -
2-enoyl-CoA hydratase (3-hydroxy-cis-dodec-5-enoyl-CoA) | H2O + trans-2,cis-5-dodecadienoyl-CoA -> (R)-3-hydroxy-cis-dodec-5-enoyl-CoA | cytoplasm | - | FOX2 | -
3-hydroxyacyl-CoA dehydrogenase (3-oxo-cis-dodec-5-enoyl-CoA) | NAD + (R)-3-hydroxy-cis-dodec-5-enoyl-CoA -> H+ + NADH + 3-oxo-cis-dodec-5-enoyl-CoA | cytoplasm | - | FOX2 | -
acetyl-CoA C-acyltransferase (cis-dec-3-enoyl-CoA) | CoA + 3-oxo-cis-dodec-5-enoyl-CoA -> acetyl-CoA + cis-dec-3-enoyl-CoA | cytoplasm | - | POT1 | -
delta3,delta2-enoyl-CoA isomerase (cis-dec-3-enoyl-CoA) | cis-dec-3-enoyl-CoA -> 4 H+ + trans-dec-2-enoyl-CoA | cytoplasm | - | ECI1 | -
2-enoyl-CoA hydratase (3-hydroxydecanoyl-CoA) | H2O + trans-dec-2-enoyl-CoA -> (R)-3-hydroxydecanoyl-CoA | cytoplasm | - | FOX2 | -
3-hydroxyacyl-CoA dehydrogenase (3-oxodecanoyl-CoA) | (R)-3-hydroxydecanoyl-CoA + NAD -> 3-oxodecanoyl-CoA + H+ + NADH | cytoplasm | - | FOX2 | -
2-enoyl-CoA hydratase (3-hydroxydodecanoyl-CoA) | H2O + trans-dodec-2-enoyl-CoA -> (R)-3-hydroxylauroyl-CoA | cytoplasm | - | FOX2 | -
3-hydroxyacyl-CoA dehydrogenase (3-oxododecanoyl-CoA) | (R)-3-hydroxylauroyl-CoA + NAD -> 3-oxolauroyl-CoA + H+ + NADH | cytoplasm | - | FOX2 | -
2-enoyl-CoA hydratase (3-hydroxytetradecanoyl-CoA) | H2O + trans-tetradec-2-enoyl-CoA -> (S)-3-hydroxytetradecanoyl-CoA | cytoplasm | - | FOX2 | -
3-hydroxyacyl-CoA dehydrogenase (3-oxotetradecanoyl-CoA) | (S)-3-hydroxytetradecanoyl-CoA + NAD -> 3-oxotetradecanoyl-CoA + H+ + NADH | cytoplasm | - | FOX2 | -
2-enoyl-CoA hydratase (3-hydroxyhexadecanoyl-CoA) | H2O + hexadec-2-enoyl-CoA -> (S)-3-hydroxypalmitoyl-CoA | cytoplasm | - | FOX2 | -
3-hydroxyacyl-CoA dehydrogenase (3-oxohexadecanoyl-CoA) | (S)-3-hydroxypalmitoyl-CoA + NAD -> 3-oxopalmitoyl-CoA + H+ + NADH | cytoplasm | - | FOX2 | -
2-enoyl-CoA hydratase (3-hydroxyoctadecanoyl-CoA) | H2O + trans-octadec-2-enoyl-CoA -> 3-hydroxyoctadecanoyl-CoA | cytoplasm | - | FOX2 | -
3-hydroxyacyl-CoA dehydrogenase (3-oxooctadecanoyl-CoA) | 3-hydroxyoctadecanoyl-CoA + NAD -> 3-oxooctadecanoyl-CoA + H+ + NADH | cytoplasm | - | FOX2 | -
2-enoyl-CoA hydratase (3-hydroxybutanoyl-CoA) | H2O + but-2-enoyl-CoA -> 4 H+ + (R)-3-hydroxybutanoyl-CoA | cytoplasm | - | FOX2 | -
3-hydroxyacyl-CoA dehydrogenase (3-oxobutanoyl-CoA) | NAD + (R)-3-hydroxybutanoyl-CoA -> H+ + NADH + acetoacetyl-CoA | cytoplasm | - | FOX2 | -
2-enoyl-CoA hydratase (3-hydroxyhexanoyl-CoA) | H2O + trans-hex-2-enoyl-CoA -> (R)-3-hydroxyhexanoyl-CoA | cytoplasm | - | FOX2 | -
3-hydroxyacyl-CoA dehydrogenase (3-oxohexanoyl-CoA) | NAD + (R)-3-hydroxyhexanoyl-CoA -> H+ + NADH + 3-oxohexanoyl-CoA | cytoplasm | - | FOX2 | -
2-enoyl-CoA hydratase (3-hydroxyoctanoyl-CoA) | 4 H+ + H2O + trans-oct-2-enoyl-CoA -> (R)-3-hydroxyoctanoyl-CoA | cytoplasm | - | FOX2 | -
3-hydroxyacyl-CoA dehydrogenase (3-oxooctanoyl-CoA) | NAD + (R)-3-hydroxyoctanoyl-CoA -> H+ + NADH + 3-oxooctanoyl-CoA | cytoplasm | - | FOX2 | -
2-enoyl-CoA hydratase (3-hydroxyicosanoyl-CoA) | H2O + trans-icos-2-enoyl-CoA -> (R)-3-hydroxyicosanoyl-CoA | cytoplasm | - | FOX2 | -
3-hydroxyacyl-CoA dehydrogenase (3-oxoicosanoyl-CoA) | NAD + (R)-3-hydroxyicosanoyl-CoA -> H+ + NADH + 3-oxoicosanoyl-CoA | cytoplasm | - | FOX2 | -
2-enoyl-CoA hydratase (3-hydroxydocosanoyl-CoA) | H2O + trans-docos-2-enoyl-CoA -> (R)-3-hydroxydocosanoyl-CoA | cytoplasm | - | FOX2 | -
3-hydroxyacyl-CoA dehydrogenase (3-oxodocosanoyl-CoA) | NAD + (R)-3-hydroxydocosanoyl-CoA -> H+ + NADH + 3-oxodocosanoyl-CoA | cytoplasm | - | FOX2 | -
2-enoyl-CoA hydratase (3-hydroxytetracosanoyl-CoA) | H2O + trans-tetracos-2-enoyl-CoA -> (R)-3-hydroxytetracosanoyl-CoA | cytoplasm | - | FOX2 | -
3-hydroxyacyl-CoA dehydrogenase (3-oxotetracosanoyl-CoA) | NAD + (R)-3-hydroxytetracosanoyl-CoA -> H+ + NADH + 3-oxotetracosanoyl-CoA | cytoplasm | - | FOX2 | -
2-enoyl-CoA hydratase (3-hydroxy-cis-octadec-9-enoyl-CoA) | 4 H+ + H2O + trans-2,cis-9-octadecadienoyl-CoA -> (R)-3-hydroxy-cis-octadec-9-enoyl-CoA | cytoplasm | - | FOX2 | -
3-hydroxyacyl-CoA dehydrogenase (3-oxo-cis-octadec-9-enoyl-CoA) | NAD + (R)-3-hydroxy-cis-octadec-9-enoyl-CoA -> H+ + NADH + 3-oxo-cis-octadec-9-enoyl-CoA | cytoplasm | - | FOX2 | -
2-enoyl-CoA hydratase (3-hydroxy-cis-hexadec-7-enoyl-CoA) | H2O + trans-2,cis-7-hexadecadienoyl-CoA -> (R)-3-hydroxy-cis-hexadec-7-enoyl-CoA | cytoplasm | - | FOX2 | -
3-hydroxyacyl-CoA dehydrogenase (3-oxo-cis-hexadec-7-enoyl-CoA) | NAD + (R)-3-hydroxy-cis-hexadec-7-enoyl-CoA -> H+ + NADH + 3-oxo-cis-hexadec-7-enoyl-CoA | cytoplasm | - | FOX2 | -
2-enoyl-CoA hydratase (3-hydroxy-cis-tetradec-5-enoyl-CoA) | H2O + trans-2,cis-5-tetradecadienoyl-CoA -> (R)-3-hydroxy-cis-tetradec-5-enoyl-CoA | cytoplasm | - | FOX2 | -
3-hydroxyacyl-CoA dehydrogenase (3-oxo-cis-tetradec-5-enoyl-CoA) | NAD + (R)-3-hydroxy-cis-tetradec-5-enoyl-CoA -> H+ + NADH + 3-oxo-cis-tetradec-5-enoyl-CoA | cytoplasm | - | FOX2 | -

Genes: FOX2, POT1, ERG10, POX1, ECI1

Subsystem: Fatty acid degradation